Drug metabolism - other enzymes in Escherichia coli B088
Subsystem of Escherichia_7 (cgj-tang/MAMBO_MCMC_run), a genome-scale metabolic model of Escherichia coli B088. It holds 4 reactions and 4 genes.
The model file names no subsystems; reactions are grouped by the subsystem or pathway that their identifiers have in BiGG, VMH, KEGG or MetaCyc, so a group may be only a fragment of its pathway.

1. 5,6-dihydro-5-fluorouracil amidohydrolase, EC 3.5.2.2
   H2O + 5-Fluorodihydrouracil ⇌ H+ + 2-Fluoro-3-ureidopropionic acid  (cytosol_0)
   Genes: fig|550672.3.peg.4504

2. ATP:5-fluorouridine 5'-phosphotransferase, EC 2.7.1.48
   ATP + 5-Fluorouridine ⇌ ADP + 5-Fluorouridine monophosphate  (cytosol_0)
   Genes: fig|550672.3.peg.3024

3. 5 fluorouridine monophosphate diphosphate phospho alpha D ribosyl transferase, EC 2.4.2.10
   PRPP + 5-FU ⇌ PPi + 5-Fluorouridine monophosphate  (cytosol_0)
   Genes: fig|550672.3.peg.2027

4. 5'-deoxy-5-fluorocytidine aminohydrolase, EC 3.5.4.5
   H2O + H+ + 5'-Deoxy-5-fluorocytidine ⇌ NH3 + Doxifluridine  (cytosol_0)
   Genes: fig|550672.3.peg.62

Genes: fig|550672.3.peg.4504, fig|550672.3.peg.3024, fig|550672.3.peg.2027, fig|550672.3.peg.62